EMBL GEMs Bosea thiooxidans DSM 9653: genome-scale metabolic model of Bosea thiooxidans DSM 9653
Built automatically with CarveMe from the RefSeq genome (Machado et al. 2018, PMID 30192979).

The model has 1836 reactions, 1297 metabolites and 1028 genes. Metabolites by compartment: cytosol 899, periplasm 221, extracellular space 177.
The model file names no subsystems; reactions are grouped by the subsystem or pathway that their identifiers have in BiGG, VMH, KEGG or MetaCyc, so a group may be only a fragment of its pathway.

Subsystems (reactions, genes):
- Exchange and demand reactions: 177, 0
- Transport, Inner Membrane: 147, 114
- Glycerophospholipid metabolism: 138, 21
- Cofactor and Prosthetic Group Biosynthesis: 128, 112
- Cell Envelope Biosynthesis: 123, 56
- Alternate Carbon Metabolism: 101, 106
- Nucleotide Salvage Pathway: 97, 63
- Transport, Outer Membrane Porin: 84, 5
- Transport: 78, 104
- Membrane Lipid Metabolism: 54, 37
- Inorganic Ion Transport and Metabolism: 48, 38
- Arginine and proline metabolism: 46, 48
- Transport, Outer Membrane: 29, 6
- Murein Recycling: 27, 23
- Transport, extracellular: 22, 12
- Purine and Pyrimidine Biosynthesis: 21, 24
- Tyrosine, Tryptophan, and Phenylalanine Metabolism: 19, 28
- Valine, leucine, and isoleucine metabolism: 18, 28
- Methionine Metabolism: 17, 17
- Lysine metabolism: 16, 11
- Histidine metabolism: 16, 18
- Oxidative Phosphorylation: 16, 19
- Glycolysis / Gluconeogenesis: 16, 22
- Lipopolysaccharide Biosynthesis / Recycling: 15, 10
- Folate Metabolism: 14, 14
- PHAs Metabolism: 14, 1
- Threonine and Lysine Metabolism: 13, 23
- Reactions with no subsystem: 12, 13
- Pentose phosphate pathway: 12, 12
- Murein Biosynthesis: 12, 10
- Pyruvate metabolism: 11, 16
- Cysteine Metabolism: 11, 22
- Glycine and Serine Metabolism: 11, 15
- Citric Acid Cycle: 10, 14
- Carbohydrates and related molecules: 10, 6
- 4 hydroxyphenylacetate catabolism: 8, 8
- Aromatic Compounds Degradation, B Ketoadipate pathway: 8, 9
- Amino acids and related molecules: 8, 7
- Nucleotides and nucleic acids: 7, 6
- Vitamins and Cofactor Biosynthesis: 7, 5
- Alanine and Aspartate Metabolism: 7, 15
- Nitrogen metabolism: 7, 10
- Aromatic Compound degradation: 7, 3
- Valine, leucine and isoleucine degradation: 7, 7
- Phosphate and sulfur: 7, 1
- Tyrosine metabolism: 6, 5
- Amino Acid Metabolism: 6, 4
- Anaplerotic Reactions: 6, 9
- Lipids: 5, 4
- Butanoate metabolism: 5, 5
- Sulfur metabolism: 5, 4
- Methylglyoxal Metabolism: 5, 6
- Central Metabolism: 5, 8
- NAD Metabolism: 5, 5
- Nucleotides: 4, 3
- Putative Transporters: 4, 2
- Glutamate metabolism: 4, 5
- Glyoxylate and dicarboxylate metabolism: 4, 7
- Glycolysis: 3, 2
- Fatty Acid Degradation: 3, 7
- Nucleotide Metabolism: 3, 3
- Glycerolipid metabolism: 3, 4
- Glycine, serine and threonine metabolism: 3, 4
- Other Amino Acid Metabolism: 3, 5
- Membrane bioenergetics: 3, 1
- Folate biosynthesis: 3, 2
- Pyrimidine catabolism: 3, 1
- Polyprenyl Metabolism: 3, 2
- Fatty acid activation: 3, 4
- Fructose and mannose metabolism: 3, 3
- Mannan Metabolism: 3, 1
- Glycine, serine, alanine, and threonine metabolism: 3, 4
- Pentose and glucuronate interconversions: 3, 2
- Aromatic Acid Breakdown: 2, 4
- Propanoate metabolism: 2, 2
- TCA cycle: 2, 3
- ATP-driven transport: 2, 8
- Alanine, aspartate and glutamate metabolism: 2, 3
- Fatty acid synthesis: 2, 4
- Aromatic Compounds Degradation, Toluene Pathway: 2, 1
- Riboflavin metabolism: 2, 2
- Glyoxylate Metabolism: 2, 3
- Glutathione metabolism: 2, 3
- Mannitol Metabolism: 2, 1
- Biomass and maintenance functions: 2, 2
- Gluconeogenesis: 2, 2
- Phenylalanine metabolism: 2, 1
- Fatty Acid Metabolism: 2, 0
- Respiration: 2, 2
- Xylan Metabolism: 2, 1
- Benzoate degradation: 1, 2
- Carbohydrate Metabolism: 1, 0
- Vitamins & Cofactor Biosynthesis: 1, 1
- Alternate Carbon, Butanediol Metabolism: 1, 4
- Coenzymes and prosthetic groups: 1, 1
- Purine metabolism (De novo): 1, 2
- IMP Biosynthesis: 1, 2
- Stickland Reaction: 1, 1
- Redox Metabolism: 1, 1
- Ubiquinone Biosynthesis: 1, 1
- Urea cycle/amino group metabolism: 1, 1
- Alternate Carbon and Nitrogen source, Amines and Polyamines Metabolism: 1, 2
- Tetrahydrobiopterin: 1, 0
- Methane metabolism: 1, 3
- One carbon pool by folate: 1, 2
- Membrane Metabolism: 1, 0
- Calvin cycle/Pentose phosphate pathway: 1, 1
- Purine metabolism: 1, 1
- Channel-type facilitator: 1, 4
- Terpenoid backbone biosynthesis: 1, 1
- Inositol phosphate metabolism: 1, 2
- 1 2 Propanediol Catabolism: 1, 1
- Inositol Metabolism: 1, 1
- Starch and sucrose metabolism: 1, 0
- Energy Metabolism: 1, 1
- Nicotinate and nicotinamide metabolism: 1, 1
- Other: 1, 0
- Homogentisate Pathway: 1, 1
- Vitamin B6 metabolism: 1, 1
- Secondary transporters: 1, 0
- Oxidoreduction of electron transfer metabolites: 1, 1
- SUCC transport: 1, 1
- Lipopolysaccharide biosynthesis: 1, 1
- Cofactor and Prosthetic Group Metabolism: 1, 3
- Tryptophan metabolism: 1, 5
- UREA CYCLE: 1, 7
- Transport, ABC system: 1, 5

Biomass reaction Biomass reaction: 0.000215957 10-Formyltetrahydrofolate + 0.497466 L-Alanine + 0.000215957 S-Adenosyl-L-methionine + 0.286451 L-Arginine + 0.233442 L-Asparagine + 0.233442 L-Aspartate + 52.4155 ATP + 0.00504062 Calcium + 0.00504062 Chloride + 0.000557809 Coenzyme A + 9.68419e-05 Co2+ + 0.129292 CTP + 0.000686609 Cu2+ + 0.0886878 L-Cysteine + 0.0253397 DATP + 0.0261638 DCTP + 0.0261638 DGTP + 0.0253397 DTTP + 0.000215957 Flavin adenine dinucleotide oxidized + 0.00650293 Fe2+ + 0.00756142 Fe3+ + 0.254849 L-Glutamine + 0.254849 L-Glutamate + 0.59329 Glycine + 0.208303 GTP + 47.0666 H2O + 0.0917461 L-Histidine + 0.281354 L-Isoleucine + 0.189029 Potassium + 0.436303 L-Leucine + 0.332324 L-Lysine + 0.148832 L-Methionine + 0.00840103 Magnesium + 0.000215957 5,10-Methylenetetrahydrofolate + 0.000669178 Mn2+ + 9.68419e-05 Menaquinol 8 + 0.00177318 Nicotinamide adenine dinucleotide + 0.000432883 Nicotinamide adenine dinucleotide phosphate + 0.179414 L-Phenylalanine + 0.214074 L-Proline + 0.000215957 Pyridoxal 5'-phosphate + 0.000215957 Riboflavin + 0.208977 L-Serine + 0.004201 Sulfate + 0.000215957 5,6,7,8-Tetrahydrofolate + 0.000215957 Thiamine diphosphate + 0.245675 L-Threonine + 0.0550478 L-Tryptophan + 0.133541 L-Tyrosine + 0.0968419 Undecaprenyl-diphospho-N-acetylmuramoyl-(N-acetylglucosamine)-L-ala-D-glu-meso-2,6-diaminopimeloyl-D-ala-D-ala + 0.139553 UTP + 0.409798 L-Valine + 0.000330231 Zinc => 52.2462 ADP + 52.2462 H+ + 52.242 Phosphate + 0.749462 Diphosphate